# Microbial metabolism in diverse environments - Shewanella eurypsychrophilus (part 1 of 2)
KEGG pathway seur01120
Organism: Shewanella eurypsychrophilus (Prokaryotes > Bacteria > other Gammaproteobacteria > Shewanella)
Genes are placed on KEGG's reference pathway by orthology. The organism may not use every step.
Class: Pathway map

Pentose phosphate pathway (Pentose phosphate cycle) (module M00004, complete in this genome)
(1) beta-D-Glucose 6-phosphate <=> D-Glucono-1,5-lactone 6-phosphate. beta-D-Glucose 6-phosphate + NADP+ <=> D-Glucono-1,5-lactone 6-phosphate + NADPH + H+ (R02736, EC 1.1.1.363, 1.1.1.49). Catalysed by glucose-6-phosphate 1-dehydrogenase: zwf (FM038_011255). Alternatively: beta-D-Glucose 6-phosphate + NAD+ <=> D-Glucono-1,5-lactone 6-phosphate + NADH + H+ (R10907, EC 1.1.1.363). Catalysed by glucose-6-phosphate 1-dehydrogenase: zwf.
(2) D-Glucono-1,5-lactone 6-phosphate <=> 6-Phospho-D-gluconate. D-Glucono-1,5-lactone 6-phosphate + H2O <=> 6-Phospho-D-gluconate (R02035, EC 3.1.1.31). Catalysed by 6-phosphogluconolactonase: pgl (FM038_011260).
(3) 6-Phospho-D-gluconate <=> D-Ribulose 5-phosphate. 6-Phospho-D-gluconate + NADP+ <=> D-Ribulose 5-phosphate + CO2 + NADPH + H+ (R01528, EC 1.1.1.44). Catalysed by 6-phosphogluconate dehydrogenase: gndA (FM038_006815). Alternatively: 6-Phospho-D-gluconate + NAD+ <=> D-Ribulose 5-phosphate + CO2 + NADH + H+ (R10221, EC 1.1.1.343). Catalysed by 6-phosphogluconate dehydrogenase: gndA.
(4) D-Ribulose 5-phosphate <=> D-Xylulose 5-phosphate (R01529, EC 5.1.3.1). Catalysed by ribulose-phosphate 3-epimerase: rpe (FM038_023315).
(5) From the product of step 3: D-Ribulose 5-phosphate <=> D-Ribose 5-phosphate. D-Ribose 5-phosphate <=> D-Ribulose 5-phosphate (R01056, EC 5.3.1.6). Catalysed by ribose 5-phosphate isomerase A: rpiA (FM038_004550).
(6) D-Ribose 5-phosphate + D-Xylulose 5-phosphate <=> Sedoheptulose 7-phosphate + D-Glyceraldehyde 3-phosphate. Sedoheptulose 7-phosphate + D-Glyceraldehyde 3-phosphate <=> D-Ribose 5-phosphate + D-Xylulose 5-phosphate (R01641, EC 2.2.1.1). Catalysed by transketolase: tkt (FM038_004390).
(7) Sedoheptulose 7-phosphate + D-Glyceraldehyde 3-phosphate <=> D-Erythrose 4-phosphate + D-Fructose 6-phosphate (R08575, EC 2.2.1.2). Catalysed by transaldolase: tal (FM038_006110).
(8) D-Erythrose 4-phosphate + D-Xylulose 5-phosphate <=> D-Fructose 6-phosphate + D-Glyceraldehyde 3-phosphate. D-Fructose 6-phosphate + D-Glyceraldehyde 3-phosphate <=> D-Erythrose 4-phosphate + D-Xylulose 5-phosphate (R01067, EC 2.2.1.1). Catalysed by transketolase: tkt.
(9) D-Fructose 6-phosphate <=> alpha-D-Glucose 6-phosphate. alpha-D-Glucose 6-phosphate <=> D-Fructose 6-phosphate (R13199, EC 5.3.1.9). Catalysed by glucose-6-phosphate isomerase: pgi (FM038_006105).
(10) alpha-D-Glucose 6-phosphate <=> beta-D-Glucose 6-phosphate (R02739, EC 5.1.3.15, 5.3.1.9). Catalysed by glucose-6-phosphate 1-epimerase: FM038_009660; glucose-6-phosphate isomerase: pgi.

Methylcitrate cycle (module M00982, complete in this genome)
(1) Oxaloacetate + Propanoyl-CoA <=> 2-Methylcitrate. 2-Methylcitrate + CoA <=> Propanoyl-CoA + Oxaloacetate + H2O (R00931, EC 2.3.3.5). Catalysed by 2-methylcitrate synthase: prpC (FM038_007005).
(2) 2-Methylcitrate <=> 2-Methyl-trans-aconitate. 2-Methylcitrate <=> 2-Methyl-trans-aconitate + H2O (R11263, EC 4.2.1.117). Catalysed by 2-methylcitrate dehydratase (2-methyl-trans-aconitate forming): acnD (FM038_007010).
(3) 2-Methyl-trans-aconitate <=> (Z)-But-2-ene-1,2,3-tricarboxylate (R11264, EC 5.3.3.-). Catalysed by 2-methylaconitate isomerase: FM038_007015.
(4) (Z)-But-2-ene-1,2,3-tricarboxylate <=> (2S,3R)-3-Hydroxybutane-1,2,3-tricarboxylate. (2S,3R)-3-Hydroxybutane-1,2,3-tricarboxylate <=> (Z)-But-2-ene-1,2,3-tricarboxylate + H2O (R04425, EC 4.2.1.99). Catalysed by aconitate hydratase 2 / 2-methylisocitrate dehydratase: acnB (FM038_001995).
(5) (2S,3R)-3-Hydroxybutane-1,2,3-tricarboxylate <=> Succinate. (2S,3R)-3-Hydroxybutane-1,2,3-tricarboxylate <=> Pyruvate + Succinate (R00409, EC 4.1.3.30). Catalysed by isocitrate/methylisocitrate lyase: FM038_012790; methylisocitrate lyase: prpB (FM038_007000).
(6) Succinate <=> Fumarate. Quinone + Succinate <=> Hydroquinone + Fumarate (R02164, EC 1.3.5.1). Catalysed by succinate dehydrogenase flavoprotein subunit: FM038_002580; succinate dehydrogenase flavoprotein subunit: sdhA (FM038_009175); succinate dehydrogenase iron-sulfur subunit: FM038_009180; succinate dehydrogenase cytochrome b subunit: sdhC (FM038_009165); succinate dehydrogenase membrane anchor subunit: sdhD (FM038_009170); succinate dehydrogenase iron-sulfur subunit: FM038_002585; succinate dehydrogenase subunit C: FM038_002570, FM038_002575.
(7) Fumarate <=> (S)-Malate. (S)-Malate <=> Fumarate + H2O (R01082, EC 4.2.1.2). Catalysed by fumarate hydratase, class I: FM038_012820; fumarate hydratase, class II: FM038_021805.
(8) (S)-Malate <=> Oxaloacetate. (S)-Malate + NAD+ <=> Oxaloacetate + NADH + H+ (R00342, EC 1.1.1.37). Catalysed by malate dehydrogenase: mdh (FM038_004780).

Entner-Doudoroff pathway, glucose-6P => glyceraldehyde-3P + pyruvate (module M00008, complete in this genome)
(1) beta-D-Glucose 6-phosphate <=> D-Glucono-1,5-lactone 6-phosphate. Reaction R02736 (zwf), as in step 1 of module M00004.
(2) D-Glucono-1,5-lactone 6-phosphate <=> 6-Phospho-D-gluconate. Reaction R02035 (pgl), as in step 2 of module M00004.
(3) 6-Phospho-D-gluconate <=> 2-Dehydro-3-deoxy-6-phospho-D-gluconate. 6-Phospho-D-gluconate <=> 2-Dehydro-3-deoxy-6-phospho-D-gluconate + H2O (R02036, EC 4.2.1.12). Catalysed by phosphogluconate dehydratase: edd (FM038_011265).
(4) 2-Dehydro-3-deoxy-6-phospho-D-gluconate <=> D-Glyceraldehyde 3-phosphate + Pyruvate (R05605, EC 4.1.2.14). Catalysed by 2-dehydro-3-deoxyphosphogluconate aldolase / (4S)-4-hydroxy-2-oxoglutarate aldolase: FM038_011270.

Assimilatory sulfate reduction, sulfate => H2S (module M00176, complete in this genome)
(1) Sulfate <=> Adenylyl sulfate. ATP + Sulfate <=> Diphosphate + Adenylyl sulfate (R00529, EC 2.7.7.4). Catalysed by sulfate adenylyltransferase subunit 1: cysN (FM038_015435); sulfate adenylyltransferase subunit 2: cysD (FM038_015445).
(2) Adenylyl sulfate <=> 3'-Phosphoadenylyl sulfate. ATP + Adenylyl sulfate <=> ADP + 3'-Phosphoadenylyl sulfate (R00509, EC 2.7.1.25). Catalysed by adenylylsulfate kinase: cysC (FM038_015425).
(3) 3'-Phosphoadenylyl sulfate <=> Sulfite. Thioredoxin + 3'-Phosphoadenylyl sulfate <=> Thioredoxin disulfide + Sulfite + Adenosine 3',5'-bisphosphate (R02021, EC 1.8.4.8). Catalysed by phosphoadenosine phosphosulfate reductase: FM038_020655.
(4) Sulfite <=> Hydrogen sulfide. Hydrogen sulfide + 3 NADP+ + 3 H2O <=> Sulfite + 3 NADPH + 3 H+ (R00858, EC 1.8.1.2). Catalysed by sulfite reductase (NADPH) flavoprotein alpha-component: FM038_020665; sulfite reductase (NADPH) hemoprotein beta-component: cysI (FM038_020660).

Dissimilatory nitrate reduction, nitrate => ammonia (module M00530, complete in this genome)
(1) Nitrate => Nitrite. Nitrite + Acceptor + H2O <=> Nitrate + Reduced acceptor (R00798, EC 1.7.99.-). Catalysed by nitrate reductase (cytochrome): napA (FM038_003595), napA (FM038_010670); nitrate reductase (cytochrome), electron transfer subunit: FM038_003580, FM038_010675. Alternatively: 2 Ferrocytochrome + Nitrate <=> 2 Ferricytochrome + Nitrite + H2O (R03071, EC 1.9.6.1). Catalysed by nitrate reductase (cytochrome): napA.
(2) Nitrite <=> Ammonia. Ammonia + 3 NAD+ + 2 H2O <=> Nitrite + 3 NADH + 3 H+ (R00787, EC 1.7.1.15). Catalysed by nitrite reductase (NADH) large subunit: nirB (FM038_009360); nitrite reductase (NADH) small subunit: nirD (FM038_009365). Alternatively: Ammonia + 2 H2O + 6 Ferricytochrome c <=> Nitrite + 6 Ferrocytochrome c + 6 H+ (R05712, EC 1.7.2.2). Catalysed by nitrite reductase (cytochrome c-552): nrfA (FM038_004655), FM038_006710, FM038_019770, nrfA (FM038_022095).

Phosphate acetyltransferase-acetate kinase pathway, acetyl-CoA => acetate (module M00579, complete in this genome)
(1) Acetyl-CoA <=> Acetyl phosphate. Acetyl-CoA + Orthophosphate <=> CoA + Acetyl phosphate (R00230, EC 2.3.1.8). Catalysed by phosphate acetyltransferase: pta (FM038_014820).
(2) Acetyl phosphate <=> Acetate. ATP + Acetate <=> ADP + Acetyl phosphate (R00315, EC 2.7.2.1). Catalysed by acetate kinase: ackA (FM038_014815).

Reductive pentose phosphate cycle (Calvin cycle) (module M00165, partly present)
(1) CO2 + D-Ribulose 1,5-bisphosphate <=> 3-Phospho-D-glycerate. Reaction R00024. No gene is listed for this step.
(2) 3-Phospho-D-glycerate <=> 3-Phospho-D-glyceroyl phosphate. ATP + 3-Phospho-D-glycerate <=> ADP + 3-Phospho-D-glyceroyl phosphate (R01512, EC 2.7.2.3). Catalysed by phosphoglycerate kinase: FM038_004400.
(3) 3-Phospho-D-glyceroyl phosphate <=> D-Glyceraldehyde 3-phosphate. D-Glyceraldehyde 3-phosphate + Orthophosphate + NAD+ <=> 3-Phospho-D-glyceroyl phosphate + NADH + H+ (R01061, EC 1.2.1.12). Catalysed by glyceraldehyde 3-phosphate dehydrogenase (phosphorylating): FM038_012115, gap (FM038_012125).
(4) D-Glyceraldehyde 3-phosphate <=> Glycerone phosphate (R01015, EC 5.3.1.1). Catalysed by triosephosphate isomerase (TIM): tpiA (FM038_018555).
(5) D-Glyceraldehyde 3-phosphate + Glycerone phosphate <=> D-Fructose 1,6-bisphosphate. D-Fructose 1,6-bisphosphate <=> Glycerone phosphate + D-Glyceraldehyde 3-phosphate (R01068, EC 4.1.2.13). Catalysed by fructose-bisphosphate aldolase, class II: fba (FM038_004405).
(6) D-Fructose 1,6-bisphosphate <=> D-Fructose 6-phosphate. D-Fructose 1,6-bisphosphate + H2O <=> D-Fructose 6-phosphate + Orthophosphate (R00762, EC 3.1.3.11). Catalysed by fructose-1,6-bisphosphatase I: FM038_004030.
(7) D-Fructose 6-phosphate + D-Glyceraldehyde 3-phosphate <=> D-Erythrose 4-phosphate + D-Xylulose 5-phosphate. Reaction R01067 (tkt), as in step 8 of module M00004.
(8) D-Erythrose 4-phosphate + Glycerone phosphate <=> Sedoheptulose 1,7-bisphosphate. Sedoheptulose 1,7-bisphosphate <=> Glycerone phosphate + D-Erythrose 4-phosphate (R01829, EC 4.1.2.13). Catalysed by fructose-bisphosphate aldolase, class II: fba.
(9) From the product of step 7: D-Erythrose 4-phosphate + D-Fructose 6-phosphate <=> Sedoheptulose 7-phosphate + D-Glyceraldehyde 3-phosphate. Reaction R08575 (tal), as in step 7 of module M00004.
(10) From the product of step 8: Sedoheptulose 1,7-bisphosphate <=> Sedoheptulose 7-phosphate. Reaction R01845. No gene is listed for this step.
(11) Sedoheptulose 7-phosphate + D-Glyceraldehyde 3-phosphate <=> D-Ribose 5-phosphate + D-Xylulose 5-phosphate. Reaction R01641 (tkt), as in step 6 of module M00004.
(12) D-Ribose 5-phosphate <=> D-Ribulose 5-phosphate. Reaction R01056 (rpiA), as in step 5 of module M00004.
(13) From the product of step 11: D-Xylulose 5-phosphate <=> D-Ribulose 5-phosphate. Reaction R01529 (rpe), as in step 4 of module M00004.
(14) D-Ribulose 5-phosphate <=> D-Ribulose 1,5-bisphosphate. ATP + D-Ribulose 5-phosphate <=> ADP + D-Ribulose 1,5-bisphosphate (R01523, EC 2.7.1.19). Catalysed by phosphoribulokinase: FM038_021160.

Reductive citrate cycle (Arnon-Buchanan cycle) (module M00173, partly present)
(1) Acetyl-CoA <=> Pyruvate. 2 Reduced ferredoxin + Acetyl-CoA + CO2 + 2 H+ <=> 2 Oxidized ferredoxin + Pyruvate + CoA (R01196, EC 1.2.7.1). Catalysed by pyruvate-ferredoxin/flavodoxin oxidoreductase: nifJ (FM038_011335). Alternatively: Pyruvate + CoA + Oxidized flavodoxin <=> Acetyl-CoA + CO2 + Reduced flavodoxin (R10866, EC 1.2.8.1). Catalysed by pyruvate-ferredoxin/flavodoxin oxidoreductase: nifJ.
(2) Pyruvate <=> Phosphoenolpyruvate. ATP + Pyruvate + H2O <=> AMP + Phosphoenolpyruvate + Orthophosphate (R00199, EC 2.7.9.2). Catalysed by pyruvate, water dikinase: ppsA (FM038_013960).
(3) Phosphoenolpyruvate <=> Oxaloacetate. Orthophosphate + Oxaloacetate <=> H2O + Phosphoenolpyruvate + CO2 (R00345, EC 4.1.1.31). Catalysed by phosphoenolpyruvate carboxylase: ppc (FM038_023415).
(4) Oxaloacetate <=> (S)-Malate. Reaction R00342 (mdh), as in step 8 of module M00982.
(5) (S)-Malate <=> Fumarate. Reaction R01082 (FM038_012820, FM038_021805), as in step 7 of module M00982.
(6) Fumarate <=> Succinate. Reaction R02164 (FM038_002580, sdhA, FM038_009180, sdhC, sdhD, FM038_002585, FM038_002570, FM038_002575), as in step 6 of module M00982.
(7) Succinate <=> Succinyl-CoA. ATP + Succinate + CoA <=> ADP + Orthophosphate + Succinyl-CoA (R00405, EC 6.2.1.5). Catalysed by succinyl-CoA synthetase alpha subunit: sucD (FM038_009200); succinyl-CoA synthetase beta subunit: sucC (FM038_009195).
(8) Succinyl-CoA <=> 2-Oxoglutarate. Reaction R01197. No gene is listed for this step.
(9) 2-Oxoglutarate <=> Isocitrate. Isocitrate + NADP+ <=> 2-Oxoglutarate + CO2 + NADPH + H+ (R00267, EC 1.1.1.42). Catalysed by isocitrate dehydrogenase: FM038_013890.
(10) Isocitrate <=> cis-Aconitate. Isocitrate <=> cis-Aconitate + H2O (R01900, EC 4.2.1.3). Catalysed by aconitate hydratase 2 / 2-methylisocitrate dehydratase: acnB.
(11) cis-Aconitate <=> Citrate. Citrate <=> cis-Aconitate + H2O (R01325, EC 4.2.1.3). Catalysed by aconitate hydratase 2 / 2-methylisocitrate dehydratase: acnB.
(12) Citrate <=> (3S)-Citryl-CoA. Reaction R01322. No gene is listed for this step.
(13) (3S)-Citryl-CoA <=> Oxaloacetate + Acetyl-CoA. Reaction R00354. No gene is listed for this step.

Formaldehyde assimilation, serine pathway (module M00346, partly present)
(1) Glycine <=> L-Serine. 5,10-Methylenetetrahydrofolate + Glycine + H2O <=> Tetrahydrofolate + L-Serine (R00945, EC 2.1.2.1). Catalysed by glycine hydroxymethyltransferase: FM038_017990.
(2) L-Serine <=> Hydroxypyruvate. L-Serine + Glyoxylate <=> Hydroxypyruvate + Glycine (R00588, EC 2.6.1.45). Catalysed by alanine-glyoxylate transaminase / serine-glyoxylate transaminase / serine-pyruvate transaminase: FM038_002330, FM038_011540.
(3) Hydroxypyruvate <=> D-Glycerate. D-Glycerate + NAD+ <=> Hydroxypyruvate + NADH + H+ (R01388, EC 1.1.1.29). Catalysed by glycerate dehydrogenase: FM038_004880.
(4) D-Glycerate <=> 2-Phospho-D-glycerate. D-Glycerate + ATP <=> 2-Phospho-D-glycerate + ADP (R08572, EC 2.7.1.165). Catalysed by glycerate 2-kinase: FM038_007380.
(5) 2-Phospho-D-glycerate <=> Phosphoenolpyruvate. 2-Phospho-D-glycerate <=> Phosphoenolpyruvate + H2O (R00658, EC 4.2.1.11). Catalysed by enolase 1/2/3: eno (FM038_017900).
(6) Phosphoenolpyruvate <=> Oxaloacetate. Reaction R00345 (ppc), as in step 3 of module M00173.
(7) Oxaloacetate <=> (S)-Malate. Reaction R00342 (mdh), as in step 8 of module M00982.
(8) (S)-Malate <=> L-Malyl-CoA. Reaction R01256. No gene is listed for this step.
(9) L-Malyl-CoA <=> Glyoxylate. Reaction R00473. No gene is listed for this step.
(10) Glyoxylate <=> Glycine. Reaction R00588 (FM038_002330, FM038_011540), as in step 2 of module M00346.

Further reactions
* Acetyl-CoA <=> Malonyl-CoA. ATP + Acetyl-CoA + HCO3- <=> ADP + Orthophosphate + Malonyl-CoA (R00742, EC 6.4.1.2). Catalysed by acetyl-CoA carboxylase, biotin carboxylase subunit: accC (FM038_002735); acetyl-CoA carboxylase biotin carboxyl carrier protein: accB (FM038_002740).
* 3-Hydroxypropionyl-CoA <=> Propenoyl-CoA. 3-Hydroxypropionyl-CoA <=> Propenoyl-CoA + H2O (R03045, EC 4.2.1.17). Catalysed by 3-hydroxyacyl-CoA dehydrogenase / enoyl-CoA hydratase / 3-hydroxybutyryl-CoA epimerase: fadJ (FM038_008240); 3-hydroxyacyl-CoA dehydrogenase / enoyl-CoA hydratase / 3-hydroxybutyryl-CoA epimerase / enoyl-CoA isomerase: fadB (FM038_000095).
* Propenoyl-CoA <=> Propanoyl-CoA. Propanoyl-CoA + NADP+ <=> Propenoyl-CoA + NADPH + H+ (R00919, EC 1.3.1.-). Catalysed by acrylyl-CoA reductase (NADPH): FM038_001440.
* Crotonoyl-CoA <=> (S)-3-Hydroxybutanoyl-CoA. (S)-3-Hydroxybutanoyl-CoA <=> Crotonoyl-CoA + H2O (R03026, EC 4.2.1.17). Catalysed by 3-hydroxyacyl-CoA dehydrogenase / enoyl-CoA hydratase / 3-hydroxybutyryl-CoA epimerase: fadJ; 3-hydroxyacyl-CoA dehydrogenase / enoyl-CoA hydratase / 3-hydroxybutyryl-CoA epimerase / enoyl-CoA isomerase: fadB.
* (S)-3-Hydroxybutanoyl-CoA <=> Acetoacetyl-CoA. (S)-3-Hydroxybutanoyl-CoA + NAD+ <=> Acetoacetyl-CoA + NADH + H+ (R01975, EC 1.1.1.35). Catalysed by 3-hydroxyacyl-CoA dehydrogenase / enoyl-CoA hydratase / 3-hydroxybutyryl-CoA epimerase: fadJ; 3-hydroxyacyl-CoA dehydrogenase / enoyl-CoA hydratase / 3-hydroxybutyryl-CoA epimerase / enoyl-CoA isomerase: fadB.
* Acetoacetyl-CoA <=> Acetyl-CoA. 2 Acetyl-CoA <=> CoA + Acetoacetyl-CoA (R00238, EC 2.3.1.16, 2.3.1.9). Catalysed by acetyl-CoA C-acetyltransferase: FM038_006915; acetyl-CoA acyltransferase: fadA (FM038_000090), fadI (FM038_008235).
* 2-Hydroxymuconate semialdehyde <=> 2-Hydroxymuconate. 2-Hydroxymuconate semialdehyde + NAD+ + H2O <=> 2-Hydroxymuconate + NADH + H+ (R02762, EC 1.2.1.85). Catalysed by aminomuconate-semialdehyde/2-hydroxymuconate-6-semialdehyde dehydrogenase: FM038_016485.
* gamma-Oxalocrotonate <=> 2-Hydroxy-2,4-pentadienoate. gamma-Oxalocrotonate <=> 2-Hydroxy-2,4-pentadienoate + CO2 (R02602, EC 4.1.1.77). Catalysed by 2-oxo-3-hexenedioate decarboxylase: FM038_016465.
* 2-Hydroxy-2,4-pentadienoate <=> 4-Hydroxy-2-oxopentanoate. 2-Hydroxy-2,4-pentadienoate + H2O <=> 4-Hydroxy-2-oxopentanoate (R02601, EC 4.2.1.80). Catalysed by 2-keto-4-pentenoate hydratase: FM038_016480.
* 4-Hydroxy-2-oxopentanoate <=> Pyruvate + Acetaldehyde. Acetaldehyde + Pyruvate <=> 4-Hydroxy-2-oxopentanoate (R00750, EC 4.1.3.39). Catalysed by 4-hydroxy 2-oxovalerate aldolase: dmpG (FM038_016470).
* Acetaldehyde <=> Acetyl-CoA. Acetaldehyde + CoA + NAD+ <=> Acetyl-CoA + NADH + H+ (R00228, EC 1.2.1.10). Catalysed by acetaldehyde dehydrogenase / alcohol dehydrogenase: adhE (FM038_012775); acetaldehyde dehydrogenase: FM038_016475.
* 2-Hydroxy-5-methyl-cis,cis-muconic semialdehyde <=> 2-Hydroxy-5-methyl-cis,cis-muconate. 2-Hydroxy-5-methyl-cis,cis-muconic semialdehyde + NAD+ + H2O <=> 2-Hydroxy-5-methyl-cis,cis-muconate + NADH + H+ (R05353, EC 1.2.1.85). Catalysed by aminomuconate-semialdehyde/2-hydroxymuconate-6-semialdehyde dehydrogenase: FM038_016485.
* 2-Oxo-5-methyl-cis-muconate <=> 2-Hydroxy-cis-hex-2,4-dienoate. 2-Oxo-5-methyl-cis-muconate <=> 2-Hydroxy-cis-hex-2,4-dienoate + CO2 (R05374, EC 4.1.1.77). Catalysed by 2-oxo-3-hexenedioate decarboxylase: FM038_016465.
* Oxaloacetate + Acetyl-CoA <=> Citrate. Citrate + CoA <=> Acetyl-CoA + H2O + Oxaloacetate (R00351, EC 2.3.3.1, 2.3.3.5). Catalysed by citrate synthase: FM038_009160; 2-methylcitrate synthase: prpC.
* Isocitrate <=> Oxalosuccinate. Isocitrate + NADP+ <=> Oxalosuccinate + NADPH + H+ (R01899, EC 1.1.1.42). Catalysed by isocitrate dehydrogenase: FM038_013890.
* Oxalosuccinate <=> 2-Oxoglutarate. Oxalosuccinate <=> 2-Oxoglutarate + CO2 (R00268, EC 1.1.1.42). Catalysed by isocitrate dehydrogenase: FM038_013890.
* 2-Oxoglutarate <=> L-Glutamate. L-Glutamate + NADP+ + H2O <=> 2-Oxoglutarate + Ammonia + NADPH + H+ (R00248, EC 1.4.1.13). Catalysed by glutamate synthase (NADPH) large chain: gltB (FM038_005645); glutamate synthase (NADPH) small chain: FM038_005640.
* 5-Aminopentanoate <=> 5-Oxopentanoate. 5-Aminopentanoate + 2-Oxoglutarate <=> 5-Oxopentanoate + L-Glutamate (R02274, EC 2.6.1.48). Catalysed by 4-aminobutyrate aminotransferase / (S)-3-amino-2-methylpropionate transaminase / 5-aminovalerate transaminase: gabT (FM038_003780).
* 5-Oxopentanoate <=> Glutarate. 5-Oxopentanoate + NAD+ + H2O <=> Glutarate + NADH + H+ (R02401, EC 1.2.1.20). Catalysed by succinate-semialdehyde dehydrogenase / glutarate-semialdehyde dehydrogenase: FM038_003775.
* Glutaryl-CoA <=> Crotonoyl-CoA. Glutaryl-CoA + Electron-transferring flavoprotein <=> Crotonoyl-CoA + Reduced electron-transferring flavoprotein + CO2 (R02488, EC 1.3.8.6). Catalysed by glutaryl-CoA dehydrogenase: FM038_004940.
* L-Lysine <=> D-Lysine (R00460, EC 5.1.1.10). Catalysed by amino-acid racemase: FM038_009550.
* Phenylacetic acid <=> Phenylacetyl-CoA. ATP + Phenylacetic acid + CoA <=> AMP + Diphosphate + Phenylacetyl-CoA (R02539, EC 6.2.1.30). Catalysed by phenylacetate-CoA ligase: FM038_016040.
* 5-Carboxy-2-pentenoyl-CoA <=> (3S)-3-Hydroxyadipyl-CoA. 5-Carboxy-2-pentenoyl-CoA + H2O <=> (3S)-3-Hydroxyadipyl-CoA (R06942, EC 4.2.1.17). Catalysed by 3-hydroxyacyl-CoA dehydrogenase / enoyl-CoA hydratase / 3-hydroxybutyryl-CoA epimerase: fadJ; 3-hydroxyacyl-CoA dehydrogenase / enoyl-CoA hydratase / 3-hydroxybutyryl-CoA epimerase / enoyl-CoA isomerase: fadB.
* (3S)-3-Hydroxyadipyl-CoA <=> 3-Oxoadipyl-CoA. (3S)-3-Hydroxyadipyl-CoA + NAD+ <=> 3-Oxoadipyl-CoA + NADH + H+ (R06941, EC 1.1.1.35). Catalysed by 3-hydroxyacyl-CoA dehydrogenase / enoyl-CoA hydratase / 3-hydroxybutyryl-CoA epimerase: fadJ; 3-hydroxyacyl-CoA dehydrogenase / enoyl-CoA hydratase / 3-hydroxybutyryl-CoA epimerase / enoyl-CoA isomerase: fadB.
* 3-Oxoadipyl-CoA <=> Succinyl-CoA. Succinyl-CoA + Acetyl-CoA <=> CoA + 3-Oxoadipyl-CoA (R00829, EC 2.3.1.16). Catalysed by acetyl-CoA acyltransferase: fadA, fadI.
* Acetate <=> Acetyl-CoA. ATP + Acetate + CoA <=> AMP + Diphosphate + Acetyl-CoA (R00235, EC 6.2.1.1). Catalysed by acetyl-CoA synthetase: acs (FM038_014030).
* CO2 <=> Formate. CO2 + Hydrogen <=> Formate (R12754, EC 1.17.98.5). Catalysed by formate dehydrogenase (hydrogenase) / hydrogen-dependent carbon dioxide reductase: fdhF (FM038_008745).
* Formate + Tetrahydrofolate <=> 10-Formyltetrahydrofolate. Tetrahydrofolate + Formate + ATP <=> ADP + Orthophosphate + 10-Formyltetrahydrofolate (R00943, EC 6.3.4.3). Catalysed by formate--tetrahydrofolate ligase: FM038_022335.
* 10-Formyltetrahydrofolate <=> 5,10-Methenyltetrahydrofolate. 5,10-Methenyltetrahydrofolate + H2O <=> 10-Formyltetrahydrofolate + H+ (R01655, EC 3.5.4.9). Catalysed by methylenetetrahydrofolate dehydrogenase (NADP+) / methenyltetrahydrofolate cyclohydrolase: folD (FM038_007575).
* 5,10-Methenyltetrahydrofolate <=> 5,10-Methylenetetrahydrofolate. 5,10-Methylenetetrahydrofolate + NADP+ <=> 5,10-Methenyltetrahydrofolate + NADPH (R01220, EC 1.5.1.5). Catalysed by methylenetetrahydrofolate dehydrogenase (NADP+) / methenyltetrahydrofolate cyclohydrolase: folD.
* 5,10-Methylenetetrahydrofolate <=> 5-Methyltetrahydrofolate. 5-Methyltetrahydrofolate + NAD+ <=> 5,10-Methylenetetrahydrofolate + NADH + H+ (R07168, EC 1.5.1.54). Catalysed by methylenetetrahydrofolate reductase (NADH): metF (FM038_003035).
* (2R)-3-Sulfolactate <=> 3-Sulfopyruvate. (2R)-3-Sulfolactate + NAD+ <=> 3-Sulfopyruvate + NADH + H+ (R07136, EC 1.1.1.37). Catalysed by malate dehydrogenase: mdh.
* L-Aspartate <=> 4-Phospho-L-aspartate. ATP + L-Aspartate <=> ADP + 4-Phospho-L-aspartate (R00480, EC 2.7.2.4). Catalysed by aspartate kinase: lysC (FM038_004050); bifunctional aspartokinase / homoserine dehydrogenase 1: thrA (FM038_006060); bifunctional aspartokinase / homoserine dehydrogenase 2: FM038_003030.
* 4-Phospho-L-aspartate <=> L-Aspartate 4-semialdehyde. L-Aspartate 4-semialdehyde + Orthophosphate + NADP+ <=> 4-Phospho-L-aspartate + NADPH + H+ (R02291, EC 1.2.1.11). Catalysed by aspartate-semialdehyde dehydrogenase: FM038_008365.
* 5-Carboxymethyl-2-hydroxymuconate <=> 5-Carboxy-2-oxohept-3-enedioate (R04379, EC 5.3.3.10). Catalysed by 5-carboxymethyl-2-hydroxymuconate isomerase: FM038_009735.
* S,S-Dimethyl-beta-propiothetin <=> Dimethyl sulfide + Acrylic acid (R02574, EC 4.4.1.3). Catalysed by dimethylpropiothetin dethiomethylase: FM038_001460.
* 3-Oxopropanoate <=> Acetyl-CoA. 3-Oxopropanoate + CoA + NAD+ <=> Acetyl-CoA + CO2 + NADH + H+ (R00705, EC 1.2.1.18, 1.2.1.27). Catalysed by malonate-semialdehyde dehydrogenase (acetylating) / methylmalonate-semialdehyde dehydrogenase: FM038_005285, FM038_006920.
* 3-Oxopropanoate <=> Acetyl-CoA. 3-Oxopropanoate + CoA + NADP+ <=> Acetyl-CoA + CO2 + NADPH + H+ (R00706, EC 1.2.1.18). Catalysed by malonate-semialdehyde dehydrogenase (acetylating) / methylmalonate-semialdehyde dehydrogenase: FM038_005285, FM038_006920.
* Oxaloacetate <=> Phosphoenolpyruvate. ATP + Oxaloacetate <=> ADP + Phosphoenolpyruvate + CO2 (R00341, EC 4.1.1.49). Catalysed by phosphoenolpyruvate carboxykinase (ATP): FM038_024305.
* (S)-Malate <=> Pyruvate + CO2. (S)-Malate + NADP+ <=> Pyruvate + CO2 + NADPH + H+ (R00216, EC 1.1.1.40). Catalysed by malate dehydrogenase (oxaloacetate-decarboxylating)(NADP+): FM038_011550, FM038_022645.
* 3-(Methylthio)propanoyl-CoA <=> 3-(Methylthio)acryloyl-CoA. 3-(Methylthio)propanoyl-CoA + Acceptor <=> 3-(Methylthio)acryloyl-CoA + Reduced acceptor (R11130, EC 1.3.99.41). Catalysed by 3-(methylsulfanyl)propanoyl-CoA dehydrogenase: FM038_009665, FM038_012470.
* Nitrate <=> Nitrite. Nitrite + H2O + 2 Oxidized ferredoxin <=> Nitrate + 2 Reduced ferredoxin (R00791, EC 1.7.7.2). Catalysed by ferredoxin-nitrate reductase: FM038_021955.
* Nitric oxide <=> Nitrous oxide. 2 Nitric oxide + 2 Ferrocytochrome c + 2 H+ <=> Nitrous oxide + 2 Ferricytochrome c + H2O (R00294, EC 1.7.2.5). Catalysed by nitric oxide reductase subunit B: FM038_020695.
* Acetaldehyde <=> Acetate. Acetaldehyde + NADP+ + H2O <=> Acetate + NADPH + H+ (R00711, EC 1.2.1.-). Catalysed by aldehyde dehydrogenase: FM038_001410.
* Glycolate <=> Glyoxylate. Glycolate + NAD+ <=> Glyoxylate + NADH + H+ (R00717, EC 1.1.1.29). Catalysed by glycerate dehydrogenase: FM038_004880.
* Succinate <=> Fumarate. Succinate + 2 Ferricytochrome c <=> Fumarate + 2 Ferrocytochrome c (R13137, EC 1.3.2.4). Catalysed by fumarate reductase (cytochrome): FM038_004020.
* Fumarate + Acetoacetate <=> 4-Fumarylacetoacetate. Acetoacetate + Fumarate <=> 4-Fumarylacetoacetate + H2O (R01364, EC 3.7.1.2). Catalysed by fumarylacetoacetate (FAA) hydrolase: FM038_015235.
* (S)-Malate <=> Glyoxylate. (S)-Malate + CoA <=> Acetyl-CoA + H2O + Glyoxylate (R00472, EC 2.3.3.9). Catalysed by malate synthase: FM038_011485, FM038_012780, FM038_016250.
* Pyruvate <=> Phosphoenolpyruvate. ATP + Pyruvate <=> ADP + Phosphoenolpyruvate (R00200, EC 2.7.1.40). Catalysed by pyruvate kinase: pyk (FM038_011245).
* Pyruvate <=> Acetyl-CoA. Pyruvate + CoA + NAD+ <=> Acetyl-CoA + CO2 + NADH + H+ (R00209, EC 1.2.1.104). Catalysed by pyruvate dehydrogenase E1 component: aceE (FM038_001955); dihydrolipoyl dehydrogenase: lpdA (FM038_001965); pyruvate dehydrogenase E2 component (dihydrolipoyllysine-residue acetyltransferase): aceF (FM038_001960).
* Pyruvate <=> Acetyl-CoA. Acetyl-CoA + Formate <=> CoA + Pyruvate (R00212, EC 2.3.1.54). Catalysed by formate C-acetyltransferase: pflB (FM038_014800).
* Succinate semialdehyde <=> Succinate. Succinate semialdehyde + NAD+ + H2O <=> Succinate + NADH + H+ (R00713, EC 1.2.1.16). Catalysed by succinate-semialdehyde dehydrogenase / glutarate-semialdehyde dehydrogenase: FM038_003775.
* Succinate semialdehyde <=> Succinate. Succinate semialdehyde + NADP+ + H2O <=> Succinate + NADPH + H+ (R00714, EC 1.2.1.16, 1.2.1.79). Catalysed by succinate-semialdehyde dehydrogenase / glutarate-semialdehyde dehydrogenase: FM038_003775.
